Organism: Thermus thermophilus (strain ATCC 27634 / DSM 579 / HB8)
Category: Metabolite Pathway / Metabolic
Propagated by homology from SMP0641506

## Summary
Phospholipids are membrane components in E. coli. The major phospholipids of E. coli are phosphatidylethanolamine, phosphatidylglycerol, and cardiolipin. All phospholipids contain sn-glycerol-3-phosphate esterified with fatty acids at the sn-1 and sn-2 positions. The reaction starts from a glycerone phosphate (dihydroxyacetone phosphate) produced in glycolysis. The glycerone phosphate is transformed into an sn-glycerol 3-phosphate (glycerol 3 phosphate) by NADPH-driven glycerol-3-phosphate dehydrogenase. sn-Glycerol 3-phosphate is transformed to a 1-acyl-sn-glycerol 3-phosphate (lysophosphatidic acid). This can be achieved by an sn-glycerol-3-phosphate acyltransferase that interacts either with a long-chain acyl-CoA or with an acyl-[acp]. The 1-acyl-sn-glycerol 3-phosphate is transformed into a 1,2-diacyl-sn-glycerol 3-phosphate (phosphatidic acid) through a 1-acylglycerol-3-phosphate O-acyltransferase. This compound is then converted into a CPD-diacylglycerol through a CTP phosphatidate cytididyltransferase. CPD-diacylglycerol can be transformed either into an L-1-phosphatidylserine or an L-1-phosphatidylglycerol-phosphate through a phosphatidylserine synthase or a phosphatidylglycerophosphate synthase, respectively. The L-1-phosphatidylserine transforms into L-1-phosphatidylethanolamine through a phosphatidylserine decarboxylase. On the other hand, L-1-phosphatidylglycerol-phosphate gets transformed into an L-1-phosphatidyl-glycerol through a phosphatidylglycerophosphatase. These 2 products combine to produce a cardiolipin and an ethanolamine. The L-1 phosphatidyl-glycerol can also interact with cardiolipin synthase resulting in a glycerol and a cardiolipin.

Pathway: Cardiolipin Biosynthesis CL(17:0cycw7/12:0(3-OH)/17:0cycw7/12:0(3-OH)) (SMP0676526)